ah2.chip6.200301_constrained (YahyaFarooqi/AntiGEM): Fatty acid synthesis
Organism: Bacillus subtilis subsp. subtilis str. 168
7 reactions and 9 genes.
The model file names no subsystems; reactions are grouped by the subsystem or pathway that their identifiers have in BiGG, VMH, KEGG or MetaCyc, so a group may be only a fragment of its pathway.

- 14 H+ + Isobutyryl-CoA + 5 Malonyl CoA + 10 Nicotinamide adenine dinucleotide phosphate - reduced -> 5 CO2 + 6 Coenzyme A + Fatty acid (Iso-C14:0) + 4 H2O + 10 Nicotinamide adenine dinucleotide phosphate in the cytosol. B-ketoacyl synthetase (Iso-C14:0) (EC 2.3.1.41), encoded by (fabD [BSU15900] and fabF [BSU11340] and fabG [BSU15910] and fabHA [BSU11330] and fabI [BSU11720] and ycsD [BSU04030]) or (fabD [BSU15900] and fabF [BSU11340] and fabG [BSU15910] and fabHB [BSU10170] and fabL [BSU08650] and fabZ [BSU36370]). MetaNetX MNXR100907.
- Acetyl-CoA + 23 H+ + 8 Malonyl CoA + 16 Nicotinamide adenine dinucleotide phosphate - reduced -> 8 CO2 + 9 Coenzyme A + 7 H2O + 16 Nicotinamide adenine dinucleotide phosphate + Octadecanoate (n-C18:0) in the cytosol. B-ketoacyl synthetase (octadecanoate) (EC 2.3.1.41), encoded by (fabD [BSU15900] and fabF [BSU11340] and fabG [BSU15910] and fabHA [BSU11330] and fabI [BSU11720] and ycsD [BSU04030]) or (fabD [BSU15900] and fabF [BSU11340] and fabG [BSU15910] and fabHB [BSU10170] and fabL [BSU08650] and fabZ [BSU36370]). MetaNetX MNXR100911.
- 14 H+ + Isovaleryl-CoA + 5 Malonyl CoA + 10 Nicotinamide adenine dinucleotide phosphate - reduced -> 5 CO2 + 6 Coenzyme A + Fatty acid (Iso-C15:0) + 4 H2O + 10 Nicotinamide adenine dinucleotide phosphate in the cytosol. B-ketoacyl synthetase (Iso-C15:0) (EC 2.3.1.41), encoded by (fabD [BSU15900] and fabF [BSU11340] and fabG [BSU15910] and fabHB [BSU10170] and fabL [BSU08650] and fabZ [BSU36370]) or (fabD [BSU15900] and fabF [BSU11340] and fabG [BSU15910] and fabHA [BSU11330] and fabI [BSU11720] and ycsD [BSU04030]). MetaNetX MNXR100919.
- 2-Methylbutanoyl-CoA + 14 H+ + 5 Malonyl CoA + 10 Nicotinamide adenine dinucleotide phosphate - reduced -> 5 CO2 + 6 Coenzyme A + Fatty acid (Anteiso-C15:0) + 4 H2O + 10 Nicotinamide adenine dinucleotide phosphate in the cytosol. B-ketoacyl synthetase (Anteiso-C15:0) (EC 2.3.1.41), encoded by (fabD [BSU15900] and fabF [BSU11340] and fabG [BSU15910] and fabHA [BSU11330] and fabI [BSU11720] and ycsD [BSU04030]) or (fabD [BSU15900] and fabF [BSU11340] and fabG [BSU15910] and fabHB [BSU10170] and fabL [BSU08650] and fabZ [BSU36370]). MetaNetX MNXR100920.
- 17 H+ + Isobutyryl-CoA + 6 Malonyl CoA + 12 Nicotinamide adenine dinucleotide phosphate - reduced -> 6 CO2 + 7 Coenzyme A + Fatty acid (iso-C16:0) + 5 H2O + 12 Nicotinamide adenine dinucleotide phosphate in the cytosol. B-ketoacyl synthetase (Iso-C16:0) (EC 2.3.1.41), encoded by (fabD [BSU15900] and fabF [BSU11340] and fabG [BSU15910] and fabHA [BSU11330] and fabI [BSU11720] and ycsD [BSU04030]) or (fabD [BSU15900] and fabF [BSU11340] and fabG [BSU15910] and fabHB [BSU10170] and fabL [BSU08650] and fabZ [BSU36370]). MetaNetX MNXR100922.
- 17 H+ + Isovaleryl-CoA + 6 Malonyl CoA + 12 Nicotinamide adenine dinucleotide phosphate - reduced -> 6 CO2 + 7 Coenzyme A + Fatty acid (Iso-C17:0) + 5 H2O + 12 Nicotinamide adenine dinucleotide phosphate in the cytosol. B-ketoacyl synthetase (Iso-C17:0) (EC 2.3.1.41), encoded by (fabD [BSU15900] and fabF [BSU11340] and fabG [BSU15910] and fabHA [BSU11330] and fabI [BSU11720] and ycsD [BSU04030]) or (fabD [BSU15900] and fabF [BSU11340] and fabG [BSU15910] and fabHB [BSU10170] and fabL [BSU08650] and fabZ [BSU36370]). MetaNetX MNXR100909.
- 2-Methylbutanoyl-CoA + 17 H+ + 6 Malonyl CoA + 12 Nicotinamide adenine dinucleotide phosphate - reduced -> 6 CO2 + 7 Coenzyme A + Fatty acid (Anteiso-C17:0) + 5 H2O + 12 Nicotinamide adenine dinucleotide phosphate in the cytosol. B-ketoacyl synthetase (Anteiso-C17:0) (EC 2.3.1.41), encoded by (fabD [BSU15900] and fabF [BSU11340] and fabG [BSU15910] and fabI [BSU11720] and ycsD [BSU04030]) or (fabD [BSU15900] and fabF [BSU11340] and fabG [BSU15910] and fabHB [BSU10170] and fabL [BSU08650] and fabZ [BSU36370]). MetaNetX MNXR100910.

Genes: fabD, fabF, fabG, fabHA, fabI, ycsD, fabHB, fabL, fabZ